One subsystem of AGORA2 Lactobacillus plantarum JDM1, a genome-scale metabolic model of Lactobacillus plantarum JDM1, version 2.01: 10 reactions and 19 genes.
Reactions are grouped by the subsystem they have in other AGORA2 strains.

1. 3-deoxy-D-arabino-heptulosonate 7-phosphate synthetase, EC 4.1.2.15
   D-Erythrose 4-phosphate + Water + Phosphoenolpyruvate → 2-Dehydro-3-deoxy-D-arabino-heptonate 7-phosphate + hydrogenphosphate  (cytoplasm)
   Genes: 644042.15.peg.912

2. 3-dehydroquinate synthase, EC 4.2.3.4
   2-Dehydro-3-deoxy-D-arabino-heptonate 7-phosphate → 3-Dehydroquinate + hydrogenphosphate  (cytoplasm)
   Genes: 644042.15.peg.913

3. 3-dehydroquinate dehydratase, irreversible, EC 4.2.1.10
   3-Dehydroquinate → 3-Dehydroshikimate + Water  (cytoplasm)
   Genes: 644042.15.peg.2884 or 644042.15.peg.2321

4. shikimate dehydrogenase, EC 1.1.1.25
   3-Dehydroshikimate + proton + Nicotinamide adenine dinucleotide phosphate - reduced ⇌ Nicotinamide adenine dinucleotide phosphate + Shikimate  (cytoplasm)
   Genes: 644042.15.peg.2889 or 644042.15.peg.2885 or 644042.15.peg.911 or 644042.15.peg.2888

5. shikimate kinase, EC 2.7.1.71
   ATP + Shikimate → ADP + proton + Shikimate 5-phosphate  (cytoplasm)
   Genes: 644042.3.1702_1.peg

6. 3-phosphoshikimate 1-carboxyvinyltransferase, EC 2.5.1.19
   Phosphoenolpyruvate + Shikimate 5-phosphate ⇌ 5-O-(1-Carboxyvinyl)-3-phosphoshikimate + hydrogenphosphate  (cytoplasm)
   Genes: 644042.3.1704_6.peg

7. chorismate synthase, EC 4.2.3.5
   5-O-(1-Carboxyvinyl)-3-phosphoshikimate → chorismate + hydrogenphosphate  (cytoplasm)
   Genes: 644042.3.1706_9.peg

8. chorismate mutase, EC 5.4.99.5
   chorismate → Prephenate  (cytoplasm)
   Genes: 644042.3.1707_24_10.peg

9. L-arogenate:2-oxoglutarate aminotransferase, EC 2.6.1.57
   L-Arogenate + Oxaloacetate ⇌ L-aspartate + Prephenate  (cytoplasm)
   Genes: 644042.3.1177_21.peg or 644042.3.1179_21.peg or 644042.3.1463_21.peg or 644042.3.2069_20_17.peg or 644042.3.2069_20_17.peg or 644042.3.2170_21.peg or 644042.3.2228_21.peg or 644042.3.2337_21.peg

10. Phenylalanine Transaminase, EC 2.6.1.1, 2.6.1.42, 2.6.1.5, 2.6.1.57, 2.6.1.58, 2.6.1.9
   2-Oxoglutarate + L-phenylalanine ⇌ L-glutamate + keto-phenylpyruvate  (cytoplasm)
   Genes: 644042.3.1177_21.peg or 644042.3.1179_21.peg or 644042.3.1463_21.peg or 644042.3.2069_20_17.peg or 644042.3.2069_20_17.peg or 644042.3.2170_21.peg or 644042.3.2228_21.peg or 644042.3.2337_21.peg

Subsystem: Phenylalanine metabolism